Nucleotide salvage pathway in Corynebacterium ureicelerivorans
Subsystem of Corynebacterium_ureicelerivorans (opencobra/cobratoolbox), a genome-scale metabolic model of Corynebacterium ureicelerivorans. It holds 4 reactions and 4 genes.

reaction | equation | compartment | EC | gene rule | PMID
adenine phosphoribosyltransferase | Adenine + 5-Phospho-alpha-D-ribose 1-diphosphate => AMP + Diphosphate | cytosol | 2.4.2.7, 2.4.2.8 | g.244935.CDS.1686 | -
guanine phosphoribosyltransferase | 5-Phospho-alpha-D-ribose 1-diphosphate + Guanine => Diphosphate + GMP | cytosol | 2.4.2.22, 2.4.2.7, 2.4.2.8 | g.244935.CDS.1313 | -
hypoxanthine phosphoribosyltransferase (Hypoxanthine) | 5-Phospho-alpha-D-ribose 1-diphosphate + Hypoxanthine => Diphosphate + IMP | cytosol | 2.4.2.8 | g.244935.CDS.1313 | -
uracil phosphoribosyltransferase | 5-Phospho-alpha-D-ribose 1-diphosphate + uracil => Diphosphate + UMP | cytosol | 2.4.2.9 | g.244935.CDS.1266 and (g.244935.CDS.804 or g.244935.CDS.1266) | -

Genes: g.244935.CDS.1686, g.244935.CDS.1313, g.244935.CDS.1266, g.244935.CDS.804